Pathway: Nitrogen cycle - Asparagus officinalis (garden asparagus)
KEGG pathway aof01310
Organism: Asparagus officinalis (garden asparagus) (Eukaryotes > Plants > Monocots > Asparagus family)
Genes are placed on KEGG's reference pathway by orthology. The organism may not use every step.
Only part of this genome's gene assignments is listed here.
Class: Pathway map

[Reactions]
* Nitrite => Ammonia. Ammonia + 2 H2O + 6 Oxidized ferredoxin <=> Nitrite + 6 Reduced ferredoxin + 6 H+ (R00790, EC 1.7.7.1). Catalysed by ferredoxin-nitrite reductase: 109846283.
